Aflatoxin biosynthesis in Salmonella dublin (strain CT_02021853)
Subsystem of Path2Models BMID000000140723, a genome-scale metabolic model of Salmonella dublin (strain CT_02021853). It holds 1 reaction and 4 genes.
The model assigns no subsystems; reactions are grouped by the KEGG pathway of their KEGG reaction, so a group may be only a fragment of its pathway. Arrows are two-way because the pipeline did not curate directions.

reaction | equation | compartment | EC | gene rule | PMID
MNXR358_i: Acetyl-CoA:carbon-dioxide ligase (ADP-forming) | H(+) + malonyl-CoA(5-) + ADP + phosphate <-> acetyl-CoA(4-) + ATP + bicarbonate | intracellular | 6.4.1.2 | SeD_A0254 or SeD_A2717 or SeD_A3739 or SeD_A3740 | -

Genes: SeD_A0254, SeD_A2717, SeD_A3739, SeD_A3740